cyclohexanol degradation in an organism or community that the file does not name
Subsystem of GCA_000828055.2 (dienerlab/2026_strain_course), a genome-scale metabolic model of an organism or community that the file does not name. It holds 3 reactions and 15 genes.

- H+ + NADH + Cyclohexanone <-> NAD + Hexalin in the cytosol. cyclohexanol:NAD+ oxidoreductase (EC 1.1.1.90), encoded by CP010523_2_2275.
- H2O + 2-Oxepanone -> H+ + 6-Hydroxyhexanoate in the cytosol. epsilon-Caprolactone lactonohydrolase (EC 3.1.1.17), no gene assigned.
- H2O + NADP + 6-Oxohexanoate <-> 2 H+ + NADPH + Adipate in the cytosol. 6-Oxohexanoate:NADP oxidoreductase (EC 1.2.1.4), encoded by CP010523_2_1108 or CP010523_2_1277 or CP010523_2_2298 or CP010523_2_2598 or CP010523_2_2751 or CP010523_2_2806 or CP010523_2_3358 or CP010523_2_3364 or CP010523_2_3783 or CP010523_2_3837 or CP010523_2_4123 or CP010523_2_4440 or CP010523_2_4450 or CP010523_2_4470.